Fatty acid synthesis in Staphylococcus aureus subsp aureus 21333
Subsystem of AGORA2 Staphylococcus aureus subsp aureus 21333, a genome-scale metabolic model of Staphylococcus aureus subsp aureus 21333, version 2.01. It holds 124 reactions and 11 genes.

1. 2-methylpropionyl-ACPmalonyl-[acyl-carrier-protein] C-acyltransferase (decarboxylating), EC 2.3.1.41
   2-methylpropionyl-ACP,isobutyryl-ACP + H+ + Malonyl-[acyl-carrier protein] → 4-methyl-3-oxo-pentanoyl-ACP + acyl carrier protein + CO2  (cytosol)
   Genes: SA21333_RS06625 and SA21333_RS06620
   MetaNetX MNXR47568

2. 4-methyl-3-oxo-pentanoyl-ACPNADP+ oxidoreductase, EC 1.1.1.100
   4-methyl-3-oxo-pentanoyl-ACP + H+ + NADPH ⇌ 4-methyl-3-hydroxy-pentanoyl-ACP + NADP+  (cytosol)
   Genes: SA21333_RS04950
   MetaNetX MNXR27684

3. 3-methylbutanoyl-ACPmalonyl-[acyl-carrier-protein] C-acyltransferase (decarboxylating), EC 2.3.1.41
   3-methylbutanoyl-ACP,isovaleryl-ACP + H+ + Malonyl-[acyl-carrier protein] → 5-methyl-3-oxo-hexanoyl-ACP + acyl carrier protein + CO2  (cytosol)
   Genes: SA21333_RS06625 and SA21333_RS06620
   MetaNetX MNXR47561

4. 5-methyl-3-oxo-hexanoyl-ACPNADP+ oxidoreductase, EC 1.1.1.100
   5-methyl-3-oxo-hexanoyl-ACP + H+ + NADPH ⇌ 5-methyl-3-hydroxy-hexanoyl-ACP + NADP+  (cytosol)
   Genes: SA21333_RS04950
   MetaNetX MNXR27659

5. 5-methyl-3-hydroxy-hexanoyl-ACP hydro-lyase, EC 4.2.1.59
   5-methyl-3-hydroxy-hexanoyl-ACP → 5-methyl-trans-hex-2-enoyl-ACP + H2O  (cytosol)
   MetaNetX MNXR27660

6. 5-methyl-trans-hex-2-enoyl-ACPNAD+ oxidoreductase (A-specific), EC 1.3.1.9
   5-methyl-trans-hex-2-enoyl-ACP + H+ + NADH → 5-methyl-hexanoyl-ACP + NAD+  (cytosol)
   Genes: SA21333_RS06495
   MetaNetX MNXR27713

7. 5-methyl-hexanoyl-ACPmalonyl-[acyl-carrier-protein] C-acyltransferase (decarboxylating), EC 2.3.1.41
   5-methyl-hexanoyl-ACP + H+ + Malonyl-[acyl-carrier protein] → 7-methyl-3-oxo-octanoyl-ACP + acyl carrier protein + CO2  (cytosol)
   Genes: SA21333_RS06620 and SA21333_RS06625
   MetaNetX MNXR47562

8. 7-methyl-3-oxo-octanoyl-ACPNADP+ oxidoreductase, EC 1.1.1.100
   7-methyl-3-oxo-octanoyl-ACP + H+ + NADPH ⇌ 7-methyl-3-hydroxy-octanoyl-ACP + NADP+  (cytosol)
   Genes: SA21333_RS04950
   MetaNetX MNXR27663

9. 7-methyl-3-hydroxy-octanoyl-ACP hydro-lyase, EC 4.2.1.59
   7-methyl-3-hydroxy-octanoyl-ACP → 7-methyl-trans-oct-2-enoyl-ACP + H2O  (cytosol)
   MetaNetX MNXR27664

10. 7-methyl-trans-oct-2-enoyl-ACPNAD+ oxidoreductase (A-specific), EC 1.3.1.9
   7-methyl-trans-oct-2-enoyl-ACP + H+ + NADH → 7-methyl-octanoyl-ACP + NAD+  (cytosol)
   Genes: SA21333_RS06495
   MetaNetX MNXR27714

11. 7-methyl-octanoyl-ACPmalonyl-[acyl-carrier-protein] C-acyltransferase (decarboxylating), EC 2.3.1.41
   7-methyl-octanoyl-ACP + H+ + Malonyl-[acyl-carrier protein] → 9-methyl-3-oxo-decanoyl-ACP + acyl carrier protein + CO2  (cytosol)
   Genes: SA21333_RS06620 and SA21333_RS06625
   MetaNetX MNXR47563

12. 9-methyl-3-oxo-decanoyl-ACPNADP+ oxidoreductase, EC 1.1.1.100
   9-methyl-3-oxo-decanoyl-ACP + H+ + NADPH ⇌ 9-methyl-3-hydroxy-decanoyl-ACP + NADP+  (cytosol)
   Genes: SA21333_RS04950
   MetaNetX MNXR27667

13. 9-methyl-3-hydroxy-decanoyl-ACP hydro-lyase, EC 4.2.1.59
   9-methyl-3-hydroxy-decanoyl-ACP → 9-methyl-trans-dec-2-enoyl-ACP + H2O  (cytosol)
   MetaNetX MNXR27668

14. 9-methyl-trans-dec-2-enoyl-ACPNAD+ oxidoreductase (A-specific), EC 1.3.1.9
   9-methyl-trans-dec-2-enoyl-ACP + H+ + NADH → 9-methyl-decanoyl-ACP + NAD+  (cytosol)
   Genes: SA21333_RS06495
   MetaNetX MNXR27715

15. 9-methyl-decanoyl-ACPmalonyl-[acyl-carrier-protein] C-acyltransferase (decarboxylating), EC 2.3.1.41
   9-methyl-decanoyl-ACP + H+ + Malonyl-[acyl-carrier protein] → 11-methyl-3-oxo-dodecanoyl-ACP + acyl carrier protein + CO2  (cytosol)
   Genes: SA21333_RS06625 and SA21333_RS06620
   MetaNetX MNXR47564

16. 11-methyl-3-oxo-dodecanoyl-ACPNADP+ oxidoreductase, EC 1.1.1.100
   11-methyl-3-oxo-dodecanoyl-ACP + H+ + NADPH ⇌ 11-methyl-3-hydroxy-dodecanoyl-ACP + NADP+  (cytosol)
   Genes: SA21333_RS04950
   MetaNetX MNXR27671

17. 11-methyl-3-hydroxy-dodecanoyl-ACP hydro-lyase, EC 4.2.1.59
   11-methyl-3-hydroxy-dodecanoyl-ACP → 11-methyl-trans-dodec-2-enoyl-ACP + H2O  (cytosol)
   MetaNetX MNXR27672

18. 11-methyl-trans-dodec-2-enoyl-ACPNAD+ oxidoreductase (A-specific), EC 1.3.1.9
   11-methyl-trans-dodec-2-enoyl-ACP + H+ + NADH → 11-methyl-dodecanoyl-ACP + NAD+  (cytosol)
   Genes: SA21333_RS06495
   MetaNetX MNXR27716

19. 11-methyl-dodecanoyl-ACPmalonyl-[acyl-carrier-protein] C-acyltransferase (decarboxylating), EC 2.3.1.41
   11-methyl-dodecanoyl-ACP + H+ + Malonyl-[acyl-carrier protein] → 13-methyl-3-oxo-tetra-decanoyl-ACP + acyl carrier protein + CO2  (cytosol)
   Genes: SA21333_RS06620 and SA21333_RS06625
   MetaNetX MNXR47565

20. 13-methyl-3-oxo-tetra-decanoyl-ACPNADP+ oxidoreductase, EC 1.1.1.100
   13-methyl-3-oxo-tetra-decanoyl-ACP + H+ + NADPH ⇌ 13-methyl-3-hydroxy-tetra-decanoyl-ACP + NADP+  (cytosol)
   Genes: SA21333_RS04950
   MetaNetX MNXR27675

21. 13-methyl-3-hydroxy-tetra-decanoyl-ACP hydro-lyase, EC 4.2.1.59
   13-methyl-3-hydroxy-tetra-decanoyl-ACP → 13-methyl-trans-tetra-dec-2-enoyl-ACP + H2O  (cytosol)
   MetaNetX MNXR27676

22. 13-methyl-trans-tetra-dec-2-enoyl-ACPNAD+ oxidoreductase (A-specific), EC 1.3.1.9
   13-methyl-trans-tetra-dec-2-enoyl-ACP + H+ + NADH → 13-methyl-tetra-decanoyl-ACP + NAD+  (cytosol)
   Genes: SA21333_RS06495
   MetaNetX MNXR27717

23. 13-methyl-tetra-decanoyl-ACPmalonyl-[acyl-carrier-protein] C-acyltransferase (decarboxylating), EC 2.3.1.41
   13-methyl-tetra-decanoyl-ACP + H+ + Malonyl-[acyl-carrier protein] → 15-methyl-3-oxo-hexa-decanoyl-ACP + acyl carrier protein + CO2  (cytosol)
   Genes: SA21333_RS06625 and SA21333_RS06620
   MetaNetX MNXR47566

24. 15-methyl-3-oxo-hexa-decanoyl-ACPNADP+ oxidoreductase, EC 1.1.1.100
   15-methyl-3-oxo-hexa-decanoyl-ACP + H+ + NADPH ⇌ 15-methyl-3-hydroxy-hexa-decanoyl-ACP + NADP+  (cytosol)
   Genes: SA21333_RS04950
   MetaNetX MNXR27679

25. 15-methyl-3-hydroxy-hexa-decanoyl-ACP hydro-lyase, EC 4.2.1.59
   15-methyl-3-hydroxy-hexa-decanoyl-ACP → 15-methyl-trans-hexa-dec-2-enoyl-ACP + H2O  (cytosol)
   MetaNetX MNXR27680

26. 15-methyl-trans-hexa-dec-2-enoyl-ACPNAD+ oxidoreductase (A-specific), EC 1.3.1.9
   15-methyl-trans-hexa-dec-2-enoyl-ACP + H+ + NADH → 15-methyl-hexa-decanoyl-ACP + NAD+  (cytosol)
   Genes: SA21333_RS06495
   MetaNetX MNXR27718

27. 4-methyl-3-oxo-hexanoyl-ACPmalonyl-[acyl-carrier-protein] C-acyltransferase (decarboxylating), EC 2.3.1.41
   2-methylbutanoyl-ACP,2-methylbutyryl-ACP + H+ + Malonyl-[acyl-carrier protein] → 4-methyl-3-oxo-hexanoyl-ACP + acyl carrier protein + CO2  (cytosol)
   Genes: SA21333_RS06620 and SA21333_RS06625
   MetaNetX MNXR47554

28. 4-methyl-3-oxo-hexanoyl-ACPNADP+ oxidoreductase, EC 1.1.1.100
   4-methyl-3-oxo-hexanoyl-ACP + H+ + NADPH ⇌ 4-methyl-3-hydroxy-hexanoyl-ACP + NADP+  (cytosol)
   Genes: SA21333_RS04950
   MetaNetX MNXR27634

29. 4-methyl-3-hydroxy-hexanoyl-ACP hydro-lyase, EC 4.2.1.59
   4-methyl-3-hydroxy-hexanoyl-ACP → 4-methyl-trans-hex-2-enoyl-ACP + H2O  (cytosol)
   MetaNetX MNXR27635

30. 4-methyl-trans-hex-2-enoyl-ACPNAD+ oxidoreductase (A-specific), EC 1.3.1.9
   4-methyl-trans-hex-2-enoyl-ACP + H+ + NADH → 4-methyl-hexanoyl-ACP + NAD+  (cytosol)
   Genes: SA21333_RS06495
   MetaNetX MNXR27707

31. 4-methyl-hexanoyl-ACPmalonyl-[acyl-carrier-protein] C-acyltransferase (decarboxylating), EC 2.3.1.41
   4-methyl-hexanoyl-ACP + H+ + Malonyl-[acyl-carrier protein] → 6-methyl-3-oxo-octanoyl-ACP + acyl carrier protein + CO2  (cytosol)
   Genes: SA21333_RS06625 and SA21333_RS06620
   MetaNetX MNXR47555

32. 6-methyl-3-oxo-octanoyl-ACPNADP+ oxidoreductase, EC 1.1.1.100
   6-methyl-3-oxo-octanoyl-ACP + H+ + NADPH ⇌ 6-methyl-3-hydroxy-octanoyl-ACP + NADP+  (cytosol)
   Genes: SA21333_RS04950
   MetaNetX MNXR27638

33. 6-methyl-3-hydroxy-octanoyl-ACP hydro-lyase, EC 4.2.1.59
   6-methyl-3-hydroxy-octanoyl-ACP → 6-methyl-trans-oct-2-enoyl-ACP + H2O  (cytosol)
   MetaNetX MNXR27639

34. 6-methyl-trans-oct-2-enoyl-ACPNAD+ oxidoreductase (A-specific), EC 1.3.1.9
   6-methyl-trans-oct-2-enoyl-ACP + H+ + NADH → 6-methyl-octanoyl-ACP + NAD+  (cytosol)
   Genes: SA21333_RS06495
   MetaNetX MNXR27708

35. 6-methyl-octanoyl-ACPmalonyl-[acyl-carrier-protein] C-acyltransferase (decarboxylating), EC 2.3.1.41
   6-methyl-octanoyl-ACP + H+ + Malonyl-[acyl-carrier protein] → 8-methyl-3-oxo-decanoyl-ACP + acyl carrier protein + CO2  (cytosol)
   Genes: SA21333_RS06625 and SA21333_RS06620
   MetaNetX MNXR47556

36. 8-methyl-3-oxo-decanoyl-ACPNADP+ oxidoreductase, EC 1.1.1.100
   8-methyl-3-oxo-decanoyl-ACP + H+ + NADPH ⇌ 8-methyl-3-hydroxy-decanoyl-ACP + NADP+  (cytosol)
   Genes: SA21333_RS04950
   MetaNetX MNXR27642

37. 8-methyl-3-hydroxy-decanoyl-ACP hydro-lyase, EC 4.2.1.59
   8-methyl-3-hydroxy-decanoyl-ACP → 8-methyl-trans-dec-2-enoyl-ACP + H2O  (cytosol)
   MetaNetX MNXR27643

38. 8-methyl-trans-dec-2-enoyl-ACPNAD+ oxidoreductase (A-specific), EC 1.3.1.9
   8-methyl-trans-dec-2-enoyl-ACP + H+ + NADH → 8-methyl-decanoyl-ACP + NAD+  (cytosol)
   Genes: SA21333_RS06495
   MetaNetX MNXR27709

39. 8-methyl-decanoyl-ACPmalonyl-[acyl-carrier-protein] C-acyltransferase (decarboxylating), EC 2.3.1.41
   8-methyl-decanoyl-ACP + H+ + Malonyl-[acyl-carrier protein] → 10-methyl-3-oxo-dodecanoyl-ACP + acyl carrier protein + CO2  (cytosol)
   Genes: SA21333_RS06620 and SA21333_RS06625
   MetaNetX MNXR47557

40. 10-methyl-3-oxo-dodecanoyl-ACPNADP+ oxidoreductase, EC 1.1.1.100
   10-methyl-3-oxo-dodecanoyl-ACP + H+ + NADPH ⇌ 10-methyl-3-hydroxy-dodecanoyl-ACP + NADP+  (cytosol)
   Genes: SA21333_RS04950
   MetaNetX MNXR27646

41. 10-methyl-3-hydroxy-dodecanoyl-ACP hydro-lyase, EC 4.2.1.59
   10-methyl-3-hydroxy-dodecanoyl-ACP → 10-methyl-trans-dodec-2-enoyl-ACP + H2O  (cytosol)
   MetaNetX MNXR27647

42. 10-methyl-trans-dodec-2-enoyl-ACPNAD+ oxidoreductase (A-specific), EC 1.3.1.9
   10-methyl-trans-dodec-2-enoyl-ACP + H+ + NADH → 10-methyl-dodecanoyl-ACP + NAD+  (cytosol)
   Genes: SA21333_RS06495
   MetaNetX MNXR27710

43. 10-methyl-dodecanoyl-ACPmalonyl-[acyl-carrier-protein] C-acyltransferase (decarboxylating), EC 2.3.1.41
   10-methyl-dodecanoyl-ACP + H+ + Malonyl-[acyl-carrier protein] → 12-methyl-3-oxo-tetra-decanoyl-ACP + acyl carrier protein + CO2  (cytosol)
   Genes: SA21333_RS06625 and SA21333_RS06620
   MetaNetX MNXR47558

44. 12-methyl-3-oxo-tetra-decanoyl-ACPNADP+ oxidoreductase, EC 1.1.1.100
   12-methyl-3-oxo-tetra-decanoyl-ACP + H+ + NADPH ⇌ 12-methyl-3-hydroxy-tetra-decanoyl-ACP + NADP+  (cytosol)
   Genes: SA21333_RS04950
   MetaNetX MNXR27650

45. 12-methyl-3-hydroxy-tetra-decanoyl-ACP hydro-lyase, EC 4.2.1.59
   12-methyl-3-hydroxy-tetra-decanoyl-ACP → 12-methyl-trans-tetra-dec-2-enoyl-ACP + H2O  (cytosol)
   MetaNetX MNXR27651

46. 12-methyl-trans-tetra-dec-2-enoyl-ACPNAD+ oxidoreductase (A-specific), EC 1.3.1.9
   12-methyl-trans-tetra-dec-2-enoyl-ACP + H+ + NADH → 12-methyl-tetra-decanoyl-ACP + NAD+  (cytosol)
   Genes: SA21333_RS06495
   MetaNetX MNXR27711

47. 12-methyl-tetra-decanoyl-ACPmalonyl-[acyl-carrier-protein] C-acyltransferase (decarboxylating), EC 2.3.1.41
   12-methyl-tetra-decanoyl-ACP + H+ + Malonyl-[acyl-carrier protein] → 14-methyl-3-oxo-hexa-decanoyl-ACP + acyl carrier protein + CO2  (cytosol)
   Genes: SA21333_RS06625 and SA21333_RS06620
   MetaNetX MNXR47559

48. 14-methyl-3-oxo-hexa-decanoyl-ACPNADP+ oxidoreductase, EC 1.1.1.100
   14-methyl-3-oxo-hexa-decanoyl-ACP + H+ + NADPH ⇌ 14-methyl-3-hydroxy-hexa-decanoyl-ACP + NADP+  (cytosol)
   Genes: SA21333_RS04950
   MetaNetX MNXR27654

49. 14-methyl-3-hydroxy-hexa-decanoyl-ACP hydro-lyase, EC 4.2.1.59
   14-methyl-3-hydroxy-hexa-decanoyl-ACP → 14-methyl-trans-hexa-dec-2-enoyl-ACP + H2O  (cytosol)
   MetaNetX MNXR27655

50. 14-methyl-trans-hexa-dec-2-enoyl-ACPNAD+ oxidoreductase (A-specific), EC 1.3.1.9
   14-methyl-trans-hexa-dec-2-enoyl-ACP + H+ + NADH → 14-methyl-hexa-decanoyl-ACP + NAD+  (cytosol)
   Genes: SA21333_RS06495
   MetaNetX MNXR27712

51. acyl-CoA dehydrogenase (octanoyl-CoA), reversed, EC 1.3.8.7, 1.3.8.8
   H+ + NADH + trans-Oct-2-enoyl-CoA → NAD+ + Octanoyl-CoA (n-C8:0CoA)  (cytosol)
   Genes: SA21333_RS14725 or SA21333_RS08665
   MetaNetX MNXR415

52. acyl-CoA dehydrogenase (decanoyl-CoA), reversed, EC 1.3.8.7, 1.3.8.8
   trans-Dec-2-enoyl-CoA + H+ + NADH → Decanoyl-CoA (n-C10:0CoA) + NAD+  (cytosol)
   Genes: SA21333_RS14725 or SA21333_RS08665
   MetaNetX MNXR417

53. acyl-CoA dehydrogenase (dodecanoyl-CoA), reversed, EC 1.3.8.7, 1.3.8.8
   trans-Dodec-2-enoyl-CoA + H+ + NADH → Dodecanoyl-CoA (n-C12:0CoA) + NAD+  (cytosol)
   Genes: SA21333_RS08665 or SA21333_RS14725
   MetaNetX MNXR419

54. acyl-CoA dehydrogenase (tetradecanoyl-CoA), reversed, EC 1.3.8.7, 1.3.8.8
   H+ + NADH + trans-Tetradec-2-enoyl-CoA → NAD+ + Tetradecanoyl-CoA (n-C14:0CoA)  (cytosol)
   Genes: SA21333_RS08665 or SA21333_RS14725
   MetaNetX MNXR421

55. acyl-CoA dehydrogenase (hexadecanoyl-CoA), irreversible, EC 1.3.8.7, 1.3.8.8
   H+ + trans-Hexadec-2-enoyl-CoA + NADH → NAD+ + Palmitoyl-CoA (n-C16:0CoA)  (cytosol)
   Genes: SA21333_RS08665 or SA21333_RS14725
   MetaNetX MNXR423

56. 10-methyl-trans-undec-2-enoyl-ACPNAD+ oxidoreductase (A-specific), EC 1.3.1.9
   10-methyl-trans-undec-2-enoyl-ACP + H+ + NADH → 10-methyl-undecanoyl-ACP + NAD+  (cytosol)
   Genes: SA21333_RS06495
   MetaNetX MNXR27722

57. 10-methyl-undecanoyl-ACPmalonyl-[acyl-carrier-protein] C-acyltransferase (decarboxylating), EC 2.3.1.41
   10-methyl-undecanoyl-ACP + H+ + Malonyl-[acyl-carrier protein] → 12-methyl-3-oxo-tridecanoyl-ACP + acyl carrier protein + CO2  (cytosol)
   Genes: SA21333_RS06625 and SA21333_RS06620
   MetaNetX MNXR47572

58. 12-methyl-3-oxo-tridecanoyl-ACPNADP+ oxidoreductase, EC 1.1.1.100
   12-methyl-3-oxo-tridecanoyl-ACP + H+ + NADPH ⇌ 12-methyl-3-hydroxy-tridecanoyl-ACP + NADP+  (cytosol)
   Genes: SA21333_RS04950
   MetaNetX MNXR27700

59. 12-methyl-trans-tridec-2-enoyl-ACPNAD+ oxidoreductase (A-specific), EC 1.3.1.9
   12-methyl-trans-tridec-2-enoyl-ACP + H+ + NADH → 12-methyl-tridecanoyl-ACP + NAD+  (cytosol)
   Genes: SA21333_RS06495
   MetaNetX MNXR27723

60. 12-methyl-tridecanoyl-ACPmalonyl-[acyl-carrier-protein] C-acyltransferase (decarboxylating), EC 2.3.1.41
   12-methyl-tridecanoyl-ACP + H+ + Malonyl-[acyl-carrier protein] → 14-methyl-3-oxo-pentadecanoyl-ACP + acyl carrier protein + CO2  (cytosol)
   Genes: SA21333_RS06625 and SA21333_RS06620
   MetaNetX MNXR47573

61. 14-methyl-3-oxo-pentadecanoyl-ACPNADP+ oxidoreductase, EC 1.1.1.100
   14-methyl-3-oxo-pentadecanoyl-ACP + H+ + NADPH ⇌ 14-methyl-3-hydroxy-pentadecanoyl-ACP + NADP+  (cytosol)
   Genes: SA21333_RS04950
   MetaNetX MNXR27704

62. 14-methyl-trans-pentadec-2-enoyl-ACPNAD+ oxidoreductase (A-specific), EC 1.3.1.9
   14-methyl-trans-pentadec-2-enoyl-ACP + H+ + NADH → 14-methyl-pentadecanoyl-ACP + NAD+  (cytosol)
   Genes: SA21333_RS06495
   MetaNetX MNXR27724

63. 4-methyl-trans-pent-2-enoyl-ACPNAD+ oxidoreductase (A-specific), EC 1.3.1.9
   4-methyl-trans-pent-2-enoyl-ACP + H+ + NADH → 4-methyl-pentanoyl-ACP + NAD+  (cytosol)
   Genes: SA21333_RS06495
   MetaNetX MNXR27719

64. 4-methyl-pentanoyl-ACPmalonyl-[acyl-carrier-protein] C-acyltransferase (decarboxylating), EC 2.3.1.41
   4-methyl-pentanoyl-ACP + H+ + Malonyl-[acyl-carrier protein] → 6-methyl-3-oxo-heptanoyl-ACP + acyl carrier protein + CO2  (cytosol)
   Genes: SA21333_RS06625 and SA21333_RS06620
   MetaNetX MNXR47569

65. 6-methyl-3-oxo-heptanoyl-ACPNADP+ oxidoreductase, EC 1.1.1.100
   6-methyl-3-oxo-heptanoyl-ACP + H+ + NADPH ⇌ 6-methyl-3-hydroxy-heptanoyl-ACP + NADP+  (cytosol)
   Genes: SA21333_RS04950
   MetaNetX MNXR27688

66. 6-methyl-trans-hept-2-enoyl-ACPNAD+ oxidoreductase (A-specific), EC 1.3.1.9
   6-methyl-trans-hept-2-enoyl-ACP + H+ + NADH → 6-methyl-heptanoyl-ACP + NAD+  (cytosol)
   Genes: SA21333_RS06495
   MetaNetX MNXR27720

67. 6-methyl-heptanoyl-ACPmalonyl-[acyl-carrier-protein] C-acyltransferase (decarboxylating), EC 2.3.1.41
   6-methyl-heptanoyl-ACP + H+ + Malonyl-[acyl-carrier protein] → 8-methyl-3-oxo-nonanoyl-ACP + acyl carrier protein + CO2  (cytosol)
   Genes: SA21333_RS06625 and SA21333_RS06620
   MetaNetX MNXR47570

68. 8-methyl-3-oxo-nonanoyl-ACPNADP+ oxidoreductase, EC 1.1.1.100
   8-methyl-3-oxo-nonanoyl-ACP + H+ + NADPH ⇌ 8-methyl-3-hydroxy-nonanoyl-ACP + NADP+  (cytosol)
   Genes: SA21333_RS04950
   MetaNetX MNXR27692

69. 8-methyl-trans-non-2-enoyl-ACPNAD+ oxidoreductase (A-specific), EC 1.3.1.9
   8-methyl-trans-non-2-enoyl-ACP + H+ + NADH → 8-methyl-nonanoyl-ACP + NAD+  (cytosol)
   Genes: SA21333_RS06495
   MetaNetX MNXR27721

70. 8-methyl-nonanoyl-ACPmalonyl-[acyl-carrier-protein] C-acyltransferase (decarboxylating), EC 2.3.1.41
   8-methyl-nonanoyl-ACP + H+ + Malonyl-[acyl-carrier protein] → 10-methyl-3-oxo-undecanoyl-ACP + acyl carrier protein + CO2  (cytosol)
   Genes: SA21333_RS06625 and SA21333_RS06620
   MetaNetX MNXR47571

71. 10-methyl-3-oxo-undecanoyl-ACPNADP+ oxidoreductase, EC 1.1.1.100
   10-methyl-3-oxo-undecanoyl-ACP + H+ + NADPH ⇌ 10-methyl-3-hydroxy-undecanoyl-ACP + NADP+  (cytosol)
   Genes: SA21333_RS04950
   MetaNetX MNXR27696

72. 2-Methylprop-2-enoyl-CoA (2-Methylbut-2-enoyl-CoA), EC 4.2.1.17
   2-methylcrotonoyl-CoA(4-) + H2O ⇌ (2S,3S)-3-hydroxy-2-methylbutanoyl-CoA(4-)  (cytosol)
   Genes: SA21333_RS12515
   MetaNetX MNXR1873

73. 3-hydroxyacyl-CoA dehydrogenase (2-Methylacetoacetyl-CoA), EC 1.1.1.35
   (2S,3S)-3-hydroxy-2-methylbutanoyl-CoA(4-) + NAD+ ⇌ 2-methylacetoacetyl-CoA(4-) + H+ + NADH  (cytosol)
   Genes: SA21333_RS12515 and (SA21333_RS12515 or SA21333_RS08955)
   MetaNetX MNXR2909

74. Fatty-Acid- Coenzyme A Ligase (Tetradecanoate), EC 6.2.1.3
   ATP + CoA + tetradecanoate (n-C14:0) → AMP + Diphosphate + Tetradecanoyl-CoA (n-C14:0CoA)  (cytosol)
   Genes: SA21333_RS10375 or SA21333_RS14710 or SA21333_RS12505

75. C160 Fatty Acid Activation, EC 6.2.1.3
   ATP + CoA + Hexadecanoate (n-C16:0) → AMP + Palmitoyl-CoA (n-C16:0CoA) + Diphosphate  (cytosol)
   Genes: SA21333_RS12505 or SA21333_RS10375 or SA21333_RS14710

76. Fatty-Acid- Coenzyme A Ligase (Hexadecenoate)
   ATP + CoA + Hexadecenoate (n-C16:1) ⇌ AMP + Hexadecenoyl-CoA (n-C16:1CoA) + Diphosphate  (cytosol)
   Genes: SA21333_RS14710 or SA21333_RS10375 or SA21333_RS12505
   MetaNetX MNXR99156

77. C180 Fatty Acid Activation, EC 6.2.1.3
   ATP + CoA + octadecanoate (n-C18:0) → AMP + Diphosphate + Stearoyl-CoA (n-C18:0CoA)  (cytosol)
   Genes: SA21333_RS12505 or SA21333_RS10375 or SA21333_RS14710

78. C181 Fatty Acid Activation, EC 6.2.1.3
   ATP + CoA + octadecenoate (n-C18:1) → AMP + Octadecenoyl-CoA (n-C18:1CoA) + Diphosphate  (cytosol)
   Genes: SA21333_RS14710 or SA21333_RS10375 or SA21333_RS12505

79. fatty-acid--CoA ligase (ANTEISO15), EC 6.2.1.3
   ATP + CoA + Fatty acid (Anteiso-C15:0) ⇌ fa4coa,Anteiso-C15:0 CoA Anteisopentadecanoyl-CoA + AMP + Diphosphate  (cytosol)
   Genes: SA21333_RS10375 or SA21333_RS14710 or SA21333_RS12505
   MetaNetX MNXR27602

80. fatty-acid--CoA ligase (ANTEISO17), EC 6.2.1.3
   ATP + CoA + Fatty acid (Anteiso-C17:0) ⇌ fa12coa,Anteiso-C17:0 CoA Anteisoheptadecanoyl-CoA + AMP + Diphosphate  (cytosol)
   Genes: SA21333_RS12505 or SA21333_RS14710 or SA21333_RS10375
   MetaNetX MNXR27605

81. fatty-acid--CoA ligase (ISO14), EC 6.2.1.3
   ATP + CoA + Fatty acid (Iso-C14:0) ⇌ AMP + fa1coa,Iso-C14:0 CoA Isotetradecanoyl-CoA + Diphosphate  (cytosol)
   Genes: SA21333_RS12505 or SA21333_RS10375 or SA21333_RS14710
   MetaNetX MNXR27601

82. fatty-acid--CoA ligase (ISO15), EC 6.2.1.3
   ATP + CoA + Fatty acid (Iso-C15:0) ⇌ AMP + fa3coa,Iso-C15:0 CoA Isopentadecanoyl-CoA + Diphosphate  (cytosol)
   Genes: SA21333_RS14710 or SA21333_RS10375 or SA21333_RS12505
   MetaNetX MNXR27603

83. fatty-acid--CoA ligase (ISO16), EC 6.2.1.3
   ATP + CoA + Fatty acid (iso-C16:0) ⇌ AMP + fa6coa,Iso-C16:0 CoA Isohexadecanoyl-CoA + Diphosphate  (cytosol)
   Genes: SA21333_RS14710 or SA21333_RS10375 or SA21333_RS12505
   MetaNetX MNXR27604

84. fatty-acid--CoA ligase (ISO17), EC 6.2.1.3
   ATP + CoA + Fatty acid (Iso-C17:0) ⇌ AMP + fa11coa, Iso-C17:0 CoA Isoheptadecanoyl-CoA + Diphosphate  (cytosol)
   Genes: SA21333_RS12505 or SA21333_RS14710 or SA21333_RS10375
   MetaNetX MNXR27606

85. 3-hydroxyacyl-CoA dehydrogenase (acetoacetyl-CoA), EC 1.1.1.35
   Acetoacetyl-CoA + H+ + NADH ⇌ (S)-3-hydroxybutanoyl-CoA(4-) + NAD+  (cytosol)
   Genes: (SA21333_RS12515 or SA21333_RS08955) and SA21333_RS12515
   MetaNetX MNXR2899

86. 3-hydroxyacyl-CoA dehydrogenase (3-oxohexanoyl-CoA), EC 1.1.1.35
   3-Oxohexanoyl-CoA + H+ + NADH ⇌ (S)-3-Hydroxyhexanoyl-CoA + NAD+  (cytosol)
   Genes: (SA21333_RS12515 or SA21333_RS08955) and SA21333_RS12515
   MetaNetX MNXR2901

87. 3-hydroxyacyl-CoA dehydrogenase (3-oxooctanoyl-CoA), EC 1.1.1.35
   3-Oxooctanoyl-CoA + H+ + NADH ⇌ (S)-3-Hydroxyoctanoyl-CoA + NAD+  (cytosol)
   Genes: SA21333_RS12515 and (SA21333_RS12515 or SA21333_RS08955)
   MetaNetX MNXR2902

88. 3-hydroxyacyl-CoA dehydrogenase (3-oxodecanoyl-CoA), EC 1.1.1.35
   3-Oxodecanoyl-CoA + H+ + NADH ⇌ (S)-3-Hydroxydecanoyl-CoA + NAD+  (cytosol)
   Genes: SA21333_RS12515 and (SA21333_RS12515 or SA21333_RS08955)
   MetaNetX MNXR2903

89. 3-hydroxyacyl-CoA dehydrogenase (3-oxododecanoyl-CoA), EC 1.1.1.35
   3-Oxododecanoyl-CoA + H+ + NADH ⇌ (S)-3-Hydroxydodecanoyl-CoA + NAD+  (cytosol)
   Genes: SA21333_RS12515 and (SA21333_RS08955 or SA21333_RS12515)
   MetaNetX MNXR2904

90. 3-hydroxyacyl-CoA dehydrogenase (3-oxotetradecanoyl-CoA), EC 1.1.1.35
   3-Oxotetradecanoyl-CoA + H+ + NADH ⇌ (S)-3-Hydroxytetradecanoyl-CoA + NAD+  (cytosol)
   Genes: SA21333_RS12515 and (SA21333_RS08955 or SA21333_RS12515)
   MetaNetX MNXR2905

91. 3-hydroxyacyl-CoA dehydrogenase (3-oxohexadecanoyl-CoA), EC 1.1.1.35
   3-oxopalmitoyl-CoA(4-) + H+ + NADH ⇌ (S)-3-Hydroxyhexadecanoyl-CoA + NAD+  (cytosol)
   Genes: SA21333_RS12515 and (SA21333_RS12515 or SA21333_RS08955)
   MetaNetX MNXR2906

92. 3-hydroxyadipyl-CoA dehydrogenase (NADH), EC 1.1.1.35
   (3S)-3-Hydroxyadipyl-CoA + NAD+ → H+ + NADH + 3-Oxoadipyl-CoA  (cytosol)
   Genes: (SA21333_RS12515 or SA21333_RS08955) and SA21333_RS12515
   MetaNetX MNXR60328

93. beta-ketoacyl-ACP synthase, EC 2.3.1.41
   Acetyl-ACP + H+ + Malonyl-[acyl-carrier protein] → acyl carrier protein + Acetoacetyl-ACP + CO2  (cytosol)
   Genes: SA21333_RS06620 and SA21333_RS06625
   MetaNetX MNXR83172

94. 3-oxoacyl-[acyl-carrier-protein] reductase (n-C4:0), EC 1.1.1.100
   Acetoacetyl-ACP + H+ + NADPH ⇌ (3R)-3-Hydroxyacyl-[acyl-carrier protein] + NADP+  (cytosol)
   Genes: SA21333_RS04950
   MetaNetX MNXR74285

95. 3-hydroxyacyl-[acyl-carrier-protein] dehydratase (n-C4:0), EC 4.2.1.59
   (3R)-3-Hydroxyacyl-[acyl-carrier protein] → But-2-enoyl-[acyl-carrier protein] + H2O  (cytosol)
   MetaNetX MNXR71008

96. enoyl-[acyl-carrier-protein] reductase (NADH) (n-C4:0), EC 1.3.1.9
   But-2-enoyl-[acyl-carrier protein] + H+ + NADH → Butyryl-ACP (n-C4:0ACP) + NAD+  (cytosol)
   Genes: SA21333_RS06495

97. 3-oxoacyl-[acyl-carrier-protein] synthase (n-C6:0), EC 2.3.1.41
   Butyryl-ACP (n-C4:0ACP) + H+ + Malonyl-[acyl-carrier protein] → 3-Oxohexanoyl-[acyl-carrier protein] + acyl carrier protein + CO2  (cytosol)
   Genes: SA21333_RS06620 and SA21333_RS06625
   MetaNetX MNXR81385

98. 3-oxoacyl-[acyl-carrier-protein] reductase (n-C6:0), EC 1.1.1.100
   3-Oxohexanoyl-[acyl-carrier protein] + H+ + NADPH ⇌ (R)-3-Hydroxyhexanoyl-[acyl-carrier protein] + NADP+  (cytosol)
   Genes: SA21333_RS04950
   MetaNetX MNXR68190

99. 3-hydroxyacyl-[acyl-carrier-protein] dehydratase (n-C6:0), EC 4.2.1.59
   (R)-3-Hydroxyhexanoyl-[acyl-carrier protein] → H2O + trans-Hex-2-enoyl-[acyl-carrier protein]  (cytosol)
   MetaNetX MNXR68177

100. enoyl-[acyl-carrier-protein] reductase (NADH) (n-C6:0), EC 1.3.1.9
   H+ + NADH + trans-Hex-2-enoyl-[acyl-carrier protein] → Hexanoyl-ACP (n-C6:0ACP) + NAD+  (cytosol)
   Genes: SA21333_RS06495
   MetaNetX MNXR68780

101. 3-oxoacyl-[acyl-carrier-protein] synthase (n-C8:0), EC 2.3.1.41
   H+ + Hexanoyl-ACP (n-C6:0ACP) + Malonyl-[acyl-carrier protein] → 3-Oxooctanoyl-[acyl-carrier protein] + acyl carrier protein + CO2  (cytosol)
   Genes: SA21333_RS06620 and SA21333_RS06625
   MetaNetX MNXR81386

102. 3-oxoacyl-[acyl-carrier-protein] reductase (n-C8:0), EC 1.1.1.100
   3-Oxooctanoyl-[acyl-carrier protein] + H+ + NADPH ⇌ (R)-3-Hydroxyoctanoyl-[acyl-carrier protein] + NADP+  (cytosol)
   Genes: SA21333_RS04950
   MetaNetX MNXR68191

103. 3-hydroxyacyl-[acyl-carrier-protein] dehydratase (n-C8:0), EC 4.2.1.59
   (R)-3-Hydroxyoctanoyl-[acyl-carrier protein] → H2O + trans-Oct-2-enoyl-[acyl-carrier protein]  (cytosol)
   MetaNetX MNXR68178

104. enoyl-[acyl-carrier-protein] reductase (NADH) (n-C8:0), EC 1.3.1.9
   H+ + NADH + trans-Oct-2-enoyl-[acyl-carrier protein] → NAD+ + Octanoyl-ACP (n-C8:0ACP)  (cytosol)
   Genes: SA21333_RS06495
   MetaNetX MNXR68782

105. 3-oxoacyl-[acyl-carrier-protein] synthase (n-C10:0), EC 2.3.1.41
   H+ + Malonyl-[acyl-carrier protein] + Octanoyl-ACP (n-C8:0ACP) → 3-Oxodecanoyl-[acyl-carrier protein] + acyl carrier protein + CO2  (cytosol)
   Genes: SA21333_RS06620 and SA21333_RS06625
   MetaNetX MNXR81380

106. 3-oxoacyl-[acyl-carrier-protein] reductase (n-C10:0), EC 1.1.1.100
   3-Oxodecanoyl-[acyl-carrier protein] + H+ + NADPH ⇌ (R)-3-Hydroxydecanoyl-[acyl-carrier protein] + NADP+  (cytosol)
   Genes: SA21333_RS04950
   MetaNetX MNXR68183

107. 3-hydroxyacyl-[acyl-carrier-protein] dehydratase (n-C10:0), EC 4.2.1.59
   (R)-3-Hydroxydecanoyl-[acyl-carrier protein] → H2O + trans-Dec-2-enoyl-[acyl-carrier protein]  (cytosol)
   MetaNetX MNXR68167

108. enoyl-[acyl-carrier-protein] reductase (NADH) (n-C10:0), EC 1.3.1.9
   H+ + NADH + trans-Dec-2-enoyl-[acyl-carrier protein] → Decanoyl-ACP (n-C10:0ACP) + NAD+  (cytosol)
   Genes: SA21333_RS06495
   MetaNetX MNXR68768

109. 3-oxoacyl-[acyl-carrier-protein] synthase (n-C12:0), EC 2.3.1.41
   Decanoyl-ACP (n-C10:0ACP) + H+ + Malonyl-[acyl-carrier protein] → 3-Oxododecanoyl-[acyl-carrier protein] + acyl carrier protein + CO2  (cytosol)
   Genes: SA21333_RS06625 and SA21333_RS06620
   MetaNetX MNXR81381

110. 3-oxoacyl-[acyl-carrier-protein] reductase (n-C12:0), EC 1.1.1.100
   3-Oxododecanoyl-[acyl-carrier protein] + H+ + NADPH ⇌ (R)-3-Hydroxydodecanoyl-[acyl-carrier protein] + NADP+  (cytosol)
   Genes: SA21333_RS04950
   MetaNetX MNXR68184

111. 3-hydroxyacyl-[acyl-carrier-protein] dehydratase (n-C12:0), EC 4.2.1.59
   (R)-3-Hydroxydodecanoyl-[acyl-carrier protein] → H2O + trans-Dodec-2-enoyl-[acyl-carrier protein]  (cytosol)
   MetaNetX MNXR68168

112. enoyl-[acyl-carrier-protein] reductase (NADH) (n-C12:0), EC 1.3.1.9
   H+ + NADH + trans-Dodec-2-enoyl-[acyl-carrier protein] → Dodecanoyl-ACP (n-C12:0ACP) + NAD+  (cytosol)
   Genes: SA21333_RS06495
   MetaNetX MNXR68770

113. 3-oxoacyl-[acyl-carrier-protein] synthase (n-C14:0), EC 2.3.1.41
   Dodecanoyl-ACP (n-C12:0ACP) + H+ + Malonyl-[acyl-carrier protein] → 3-Oxotetradecanoyl-[acyl-carrier protein] + acyl carrier protein + CO2  (cytosol)
   Genes: SA21333_RS06625 and SA21333_RS06620
   MetaNetX MNXR81382

114. 3-oxoacyl-[acyl-carrier-protein] reductase (n-C14:0), EC 1.1.1.100
   3-Oxotetradecanoyl-[acyl-carrier protein] + H+ + NADPH ⇌ (R)-3-Hydroxytetradecanoyl-[acyl-carrier protein] + NADP+  (cytosol)
   Genes: SA21333_RS04950
   MetaNetX MNXR68185

115. 3-hydroxyacyl-[acyl-carrier-protein] dehydratase (n-C14:0), EC 4.2.1.59
   (R)-3-Hydroxytetradecanoyl-[acyl-carrier protein] → H2O + trans-Tetradec-2-enoyl-[acyl-carrier protein]  (cytosol)
   MetaNetX MNXR68170

116. enoyl-[acyl-carrier-protein] reductase (NADH) (n-C14:0), EC 1.3.1.9
   H+ + NADH + trans-Tetradec-2-enoyl-[acyl-carrier protein] → Myristoyl-ACP (n-C14:0ACP) + NAD+  (cytosol)
   Genes: SA21333_RS06495
   MetaNetX MNXR68773

117. 3-oxoacyl-[acyl-carrier-protein] synthase (n-C16:0), EC 2.3.1.41
   H+ + Malonyl-[acyl-carrier protein] + Myristoyl-ACP (n-C14:0ACP) → 3-Oxohexadecanoyl-[acyl-carrier protein] + acyl carrier protein + CO2  (cytosol)
   Genes: SA21333_RS06625 and SA21333_RS06620
   MetaNetX MNXR81383

118. 3-oxoacyl-[acyl-carrier-protein] reductase (n-C16:0), EC 1.1.1.100
   3-Oxohexadecanoyl-[acyl-carrier protein] + H+ + NADPH ⇌ R-3-hydroxypalmitoyl-[acyl-carrier protein] + NADP+  (cytosol)
   Genes: SA21333_RS04950
   MetaNetX MNXR68186

119. 3-hydroxyacyl-[acyl-carrier-protein] dehydratase (n-C16:0), EC 4.2.1.59
   R-3-hydroxypalmitoyl-[acyl-carrier protein] → H2O + trans-Hexadec-2-enoyl-[acyl-carrier protein]  (cytosol)
   MetaNetX MNXR68172

120. enoyl-[acyl-carrier-protein] reductase (NADH) (n-C16:0), EC 1.3.1.9
   H+ + NADH + trans-Hexadec-2-enoyl-[acyl-carrier protein] → NAD+ + Palmitoyl-ACP (n-C16:0ACP)  (cytosol)
   Genes: SA21333_RS06495
   MetaNetX MNXR74372

121. 3-oxoacyl-[acyl-carrier-protein] synthase (n-C18:0), EC 2.3.1.41
   H+ + Malonyl-[acyl-carrier protein] + Palmitoyl-ACP (n-C16:0ACP) → 3-Oxooctadecanoyl-[acyl-carrier protein] + acyl carrier protein + CO2  (cytosol)
   Genes: SA21333_RS06620 and SA21333_RS06625
   MetaNetX MNXR79893

122. 3-oxoacyl-[acyl-carrier-protein] reductase (n-C18:0), EC 1.1.1.100
   3-Oxooctadecanoyl-[acyl-carrier protein] + H+ + NADPH ⇌ (R)-3-Hydroxyoctadecanoyl-[acyl-carrier protein] + NADP+  (cytosol)
   Genes: SA21333_RS04950
   MetaNetX MNXR27735

123. 3-hydroxyacyl-[acyl-carrier-protein] dehydratase (n-C18:0), EC 4.2.1.59
   (R)-3-Hydroxyoctadecanoyl-[acyl-carrier protein] → H2O + trans-octadec-2-enoyl-[acyl-carrier protein]  (cytosol)
   MetaNetX MNXR27736

124. enoyl-[acyl-carrier-protein] reductase (NADH) (n-C18:0), EC 1.3.1.9
   H+ + NADH + trans-octadec-2-enoyl-[acyl-carrier protein] → NAD+ + Octadecanoyl-ACP (n-C18:0ACP)  (cytosol)
   Genes: SA21333_RS06495
   MetaNetX MNXR27738